De Novo Triacylglycerol Biosynthesis TG(14:0/22:5(4Z,7Z,10Z,13Z,16Z)/14:1(9Z)) (PW133800)

Organism: Mus musculus
Category: Metabolic
Propagated by homology from PW017616

Description
A triglyceride (TG, triacylglycerol, TAG, or triacylglyceride) is an ester derived from glycerol and three fatty acids. Triglycerides are the main constituents of body fat in humans and other animals, as well as vegetable fat. They are also present in the blood to enable the bidirectional transference of adipose fat and blood glucose from the liver, and are a major component of human skin oils. (Wikipedia) De novo biosynthesis of triglycerides is also known as the phosphatidic acid pathway, and it is mainly associated with the liver and adipose tissue. All membrane-localized enzymes are coloured dark green in the image. First, dihydroxyacetone phosphate (or glycerone phosphate) from glycolysis is used by the cytosolic enzyme glycerol-3-phosphate dehydrogenase [NAD(+)] to synthesize sn-glycerol 3-phosphate. Second, the mitochondrial outer membrane enzyme glycerol-3-phosphate acyltransferase esterifies an acyl-group to the sn-1 position of sn-glycerol 3-phosphate to form 1-acyl-sn-glycerol 3-phosphate (lysophosphatidic acid or LPA). The next three steps are localized to the endoplasmic reticulum membrane. The enzyme 1-acyl-sn-glycerol-3-phosphate acyltransferase converts LPA into phosphatidic acid (1,2-diacyl-sn-glycerol 3-phosphate) by esterifying an acyl-group to the sn-2 position of the glycerol backbone. Next, magnesium-dependent phosphatidate phosphatase catalyzes the conversion of phosphatidic acid into diacylglycerol. Last, the enzyme diacylglycerol O-acyltransferase synthesizes triacylglycerol from diacylglycerol and a fatty acyl-CoA.

Reactions among these elements
1. Dihydroxyacetone phosphate + NADH => Glycerol 3-phosphate + NAD; catalysed by Glycerol-3-phosphate dehydrogenase [NAD(+)], cytoplasmic (Gpd1)
2. Tetradecanoyl-CoA  + Glycerol 3-phosphate => Coenzyme A + LysoPA(14:0/0:0); catalysed by Glycerol-3-phosphate acyltransferase (Gpam), glycerol-3-phosphate acyltransferase
3. LysoPA(14:0/0:0) + Osbondoyl-CoA => Coenzyme A + PA(14:0/22:5(4Z,7Z,10Z,13Z,16Z)); catalysed by 1-Acyl-sn-glycerol-3-phosphate acyltransferase (Agpat2)
4. PA(14:0/22:5(4Z,7Z,10Z,13Z,16Z)) + Water => DG(14:0/22:5(4Z,7Z,10Z,13Z,16Z)/0:0) + Phosphate; catalysed by Phosphatidate phosphatase (Lpin1)
5. DG(14:0/22:5(4Z,7Z,10Z,13Z,16Z)/0:0) + Myristoleoyl-CoA => TG(14:0/22:5(4Z,7Z,10Z,13Z,16Z)/14:1(9Z)) + Coenzyme A; catalysed by Diacylglycerol O-acyltransferase

Proteins
Glycerol-3-phosphate dehydrogenase [NAD(+)], cytoplasmic (Gpd1, P13707)

Metabolites
Coenzyme A; DG(14:0/22:5(4Z,7Z,10Z,13Z,16Z)/0:0); Dihydroxyacetone phosphate; Glycerol 3-phosphate; Hydrogen Ion; LysoPA(14:0/0:0); Myristoleoyl-CoA; NAD; NADH; Osbondoyl-CoA; PA(14:0/22:5(4Z,7Z,10Z,13Z,16Z)); Phosphate; Tetradecanoyl-CoA ; TG(14:0/22:5(4Z,7Z,10Z,13Z,16Z)/14:1(9Z)); Water